One subsystem of Path2Models BMID000000140828, a genome-scale metabolic model of Erwinia amylovora (strain CFBP1430): 103 reactions and 133 genes.
The model assigns no subsystems; reactions are grouped by the KEGG pathway of their KEGG reaction, so a group may be only a fragment of its pathway. Arrows are two-way because the pipeline did not curate directions.

1. ATP:pyruvate 2-O-phosphotransferase, EC 2.7.1.40
   pyruvate + ATP <=> H(+) + ADP + phosphoenolpyruvate  (intracellular)
   Genes: EAMY_1682 or EAMY_2055 or EAMY_2583 or EAMY_1670 or MetaCyc_GCM3_1732_MONOMER or MetaCyc_GCM3_2105_MONOMER
   KEGG R00200

2. GTP:pyruvate 2-O-phosphotransferase, EC 2.7.1.40
   H(+) + pyruvate + GTP <=> H(+) + GDP(2-) + phosphoenolpyruvate  (intracellular)
   Genes: EAMY_1682 or EAMY_2055 or EAMY_2583
   KEGG R00430

3. 2'-Deoxyguanosine 5'-diphosphate:oxidized-thioredoxin 2'-oxidoreductase, EC 1.17.4.1
   thioredoxin + GDP(2-) <=> thioredoxin disulfide + H2O + dGDP  (intracellular)
   Genes: EAMY_2347 or EAMY_2348 or EAMY_2711 or EAMY_2712 or MetaCyc_GCM3_2401_MONOMER or MetaCyc_GCM3_2402_MONOMER or MetaCyc_GCM3_2768_MONOMER or MetaCyc_GCM3_2769_MONOMER or MetaCyc_GCM3_2770_MONOMER
   KEGG R02019

4. ATP:dGMP phosphotransferase, EC 2.7.4.12, 2.7.4.8
   dGDP + ADP <=> ATP + dGMP(2-)  (intracellular)
   Genes: EAMY_0051
   KEGG R02090

5. 2'-Deoxyguanosine 5'-monophosphate phosphohydrolase, EC 3.1.3.2, 3.1.3.31, 3.1.3.5, 3.1.3.6, 3.6.1.11
   H2O + dGMP(2-) <=> 2'-deoxyguanosine + phosphate  (intracellular)
   Genes: EAMY_0762 or EAMY_1032 or EAMY_2377 or EAMY_3030
   KEGG R01968

6. Deoxyguanosine:orthophosphate ribosyltransferase, EC 2.4.2.1, 2.4.2.4
   guanine + 2-deoxy-alpha-D-ribose 1-phosphate(2-) <=> 2'-deoxyguanosine + phosphate  (intracellular)
   Genes: EAMY_2978 or MetaCyc_GCM3_3041_MONOMER
   KEGG R01969

7. dGTP triphosphohydrolase, EC 3.1.5.1
   H2O + dGTP(3-) <=> H(+) + triphosphate(4-) + 2'-deoxyguanosine  (intracellular)
   Genes: EAMY_2766 or MetaCyc_GCM3_2829_MONOMER
   KEGG R01856

8. ATP:deoxyguanosine 5'-phosphotransferase, EC 2.7.1.113, 2.7.1.74
   H(+) + dGMP(2-) + ADP <=> ATP + 2'-deoxyguanosine  (intracellular)
   Genes: EAMY_0762 or EAMY_1032 or EAMY_2377 or EAMY_3030
   KEGG R01967

9. 2'-Deoxyguanosine 5'-triphosphate diphosphohydrolase, EC 3.5.4.25, 3.6.1.-, 3.6.1.19, 3.6.1.23, 3.6.1.55, 3.6.1.56
   H2O + dGTP(3-) <=> H(+) + diphosphate(3-) + dGMP(2-)  (intracellular)
   Genes: EAMY_0589
   KEGG R01855

10. 5-phosphoribosylamine:diphosphate phospho-alpha-D-ribosyltransferase (glutamate-amidating), EC 2.4.2.14
   H2O + L-glutamine zwitterion + 5-phosphoribosyl diphosphate <=> diphosphate(3-) + 5-phosphonato-D-ribosylaminium(1-) + L-glutamate  (intracellular)
   Genes: EAMY_2404 or MetaCyc_GCM3_2458_MONOMER
   KEGG R01072

11. Xanthosine-5'-phosphate:L-glutamine amido-ligase (AMP-forming), EC 6.3.4.1, 6.3.5.2
   H2O + 5'-xanthylate(2-) + ATP + L-glutamine zwitterion <=> 2 H(+) + diphosphate(3-) + GMP(3-) + AMP + L-glutamate  (intracellular)
   Genes: EAMY_2567 or MetaCyc_GCM3_2625_MONOMER
   KEGG R01231

12. 5'-Phosphoribosylformylglycinamide:L-glutamine amido-ligase (ADP-forming), EC 6.3.5.3
   H2O + ATP + L-glutamine zwitterion + N(2)-formyl-N(1)-(5-phospho-D-ribosyl)glycinamide(2-) <=> H(+) + 2-(Formamido)-N1-(5-prime-phosphoribosyl)acetamidine + ADP + L-glutamate + phosphate  (intracellular)
   Genes: EAMY_2610 or MetaCyc_GCM3_2668_MONOMER
   KEGG R04463

13. 2-(Formamido)-N1-(5-phosphoribosyl)acetamidine cyclo-ligase (ADP-forming), EC 6.3.3.1
   H(+) + ATP + 2-(Formamido)-N1-(5-prime-phosphoribosyl)acetamidine <=> H(+) + 5-amino-1-(5-phosphonato-D-ribosyl)imidazol-3-ium + ADP + phosphate  (intracellular)
   Genes: EAMY_2542 or MetaCyc_GCM3_2600_MONOMER
   KEGG R04208

14. 5-amino-1-(5-phospho-D-ribosyl)imidazole:carbon-dioxide ligase (ADP-forming), EC 6.3.4.18
   2 H(+) + 5-carboxylatoamino-1-(5-O-phosphonato-D-ribosyl)imidazole(3-) + ADP + phosphate <=> ATP + 5-amino-1-(5-phosphonato-D-ribosyl)imidazol-3-ium + bicarbonate  (intracellular)
   Genes: EAMY_1049 or MetaCyc_GCM3_1091_MONOMER
   KEGG R07404

15. 1-(5-phospho-D-ribosyl)-5-amino-4-imidazolecarboxylate carboxy-lyase, EC 4.1.1.21
   2 H(+) + 5-amino-1-(5-phosphonato-D-ribosyl)imidazole-4-carboxylate <=> CO(2) + 5-amino-1-(5-phosphonato-D-ribosyl)imidazol-3-ium  (intracellular)
   Genes: MetaCyc_GCM3_1091_MONOMER or MetaCyc_GCM3_1092_MONOMER
   KEGG R04209

16. allantoate amidinohydrolase (decarboxylating), EC 3.5.3.9
   2 H(+) + H2O + allantoate <=> CO(2) + NH4(+) + (S)-2-ureidoglycine  (intracellular)
   Genes: EAMY_0865
   KEGG R02423

17. 2-oxo-4-hydroxy-4-carboxy-5-ureidoimidazoline decarboxylase, EC 4.1.1.-, 4.1.1.n1
   H(+) + 5-hydroxy-2-oxo-4-ureido-2,5-dihydro-1H-imidazole-5-carboxylate <=> CO(2) + Allantoin  (intracellular)
   Genes: EAMY_0866 or MetaCyc_GCM3_908_MONOMER
   KEGG R06604, R06605

18. Allantoin amidohydrolase, EC 3.5.2.5
   H2O + Allantoin <=> H(+) + allantoate  (intracellular)
   Genes: EAMY_0848
   KEGG R02424, R02425

19. (S)(+)-Allantoin racemase, EC 5.1.99.3
   Allantoin <=> Allantoin  (intracellular)
   Genes: EAMY_0847
   KEGG R03925

20. ATP:carbamate phosphotransferase, EC 2.7.2.2
   2 H(+) + carbamoyl phosphate(2-) + ADP <=> CO(2) + NH4(+) + ATP  (intracellular)
   KEGG R00150

21. Deoxyadenosine aminohydrolase, EC 3.5.4.17, 3.5.4.4
   H(+) + H2O + 2'-deoxyadenosine <=> NH4(+) + 2'-deoxyinosine  (intracellular)
   Genes: EAMY_1732 or MetaCyc_GCM3_1783_MONOMER
   KEGG R02556

22. Deoxyinosine:orthophosphate ribosyltransferase, EC 2.4.2.1, 2.4.2.4
   hypoxanthine + 2-deoxy-alpha-D-ribose 1-phosphate(2-) <=> phosphate + 2'-deoxyinosine  (intracellular)
   Genes: EAMY_2978 or MetaCyc_GCM3_3041_MONOMER
   KEGG R02748

23. Adenosine aminohydrolase, EC 3.5.4.4
   H(+) + H2O + adenosine <=> NH4(+) + inosine  (intracellular)
   Genes: EAMY_1732 or MetaCyc_GCM3_1783_MONOMER
   KEGG R01560

24. ATP:inosine 5'-phosphotransferase, EC 2.7.1.73
   H(+) + IMP(2-) + ADP <=> ATP + inosine  (intracellular)
   Genes: EAMY_1027 or MetaCyc_GCM3_1069_MONOMER
   KEGG R01131

25. Inosine 5'-monophosphate phosphohydrolase, EC 3.1.3.1, 3.1.3.31, 3.1.3.5
   inosine + phosphate <=> IMP(2-) + H2O  (intracellular)
   Genes: EAMY_0762 or EAMY_1032 or EAMY_2377 or EAMY_3030 or MetaCyc_GCM3_1074_MONOMER or MetaCyc_GCM3_3092_MONOMER
   KEGG R01126

26. IMP:L-aspartate ligase (GDP-forming), EC 6.3.4.4
   H(+) + IMP(2-) + L-aspartate(1-) + GTP <=> 2 H(+) + GDP(2-) + N(6)-(1,2-dicarboxylatoethyl)-AMP(4-) + phosphate  (intracellular)
   Genes: EAMY_3152 or MetaCyc_GCM3_3214_MONOMER
   KEGG R01135

27. N6-(1,2-dicarboxyethyl)AMP AMP-lyase (fumarate-forming), EC 4.3.2.2
   AMP + fumarate(2-) <=> N(6)-(1,2-dicarboxylatoethyl)-AMP(4-)  (intracellular)
   Genes: EAMY_1532 or MetaCyc_GCM3_1586_MONOMER
   KEGG R01083

28. ATP:GMP phosphotransferase, EC 2.7.4.8
   H(+) + GMP(3-) + ATP <=> GDP(2-) + ADP  (intracellular)
   Genes: EAMY_0051 or MetaCyc_GCM3_56_MONOMER
   KEGG R00332

29. guanosine-3',5'-bis(diphosphate) 3'-diphosphohydrolase, EC 3.1.7.2
   H(+) + guanosine 3',5'-bis(diphosphate) + H2O <=> diphosphate(3-) + GDP(2-)  (intracellular)
   Genes: EAMY_0049 or MetaCyc_GCM3_54_MONOMER
   KEGG R00336

30. polyribonucleotide:phosphate guanylyltransferase, EC 2.7.7.8
   A 3'-phosphopolynucleotide + phosphate <=> GDP(2-) + A 3'-phosphopolynucleotide  (intracellular)
   Genes: EAMY_0353
   KEGG R00439

31. polyribonucleotide:phosphate adenylyltransferase, EC 2.7.7.8
   A 3'-phosphopolynucleotide + phosphate <=> A 3'-phosphopolynucleotide + ADP  (intracellular)
   Genes: EAMY_0353
   KEGG R00437

32. ATP:polynucleotide adenylyltransferase, EC 2.7.7.19, 2.7.7.48, 2.7.7.6
   ATP + A 3'-phosphopolynucleotide <=> diphosphate(3-) + A 3'-phosphopolynucleotide  (intracellular)
   Genes: EAMY_0050 or EAMY_0239 or EAMY_0240 or EAMY_3361
   KEGG R00435

33. GTP:RNA guanylyltransferase (DNA-directed), EC 2.7.7.48, 2.7.7.6
   A 3'-phosphopolynucleotide + GTP <=> diphosphate(3-) + A 3'-phosphopolynucleotide  (intracellular)
   Genes: EAMY_0050 or EAMY_0239 or EAMY_0240 or EAMY_3361
   KEGG R00441

34. ATP diphosphate-lyase (cyclizing; 3',5'-cyclic-AMP-forming), EC 4.6.1.1
   ATP <=> diphosphate(3-) + 3',5'-cyclic AMP(1-)  (intracellular)
   Genes: EAMY_0188 or MetaCyc_GCM3_200_MONOMER
   KEGG R00089

35. Deoxyadenosine 5'-triphosphate:DNA deoxynucleotidyltransferase (DNA-directed), EC 2.7.7.7
   diphosphate(3-) + DNA <=> dATP + DNA  (intracellular)
   Genes: EAMY_0029 or EAMY_0375 or EAMY_0844 or EAMY_1016 or EAMY_1122 or EAMY_1480 or EAMY_2043 or EAMY_2744 or EAMY_3032 or EAMY_3677
   KEGG R00375

36. 2'-Deoxyadenosine 5'-triphosphate:oxydized-thioredoxin 2'-oxidoreductase, EC 1.17.4.2
   thioredoxin + ATP <=> thioredoxin disulfide + H2O + dATP  (intracellular)
   Genes: EAMY_0361
   KEGG R02014

37. ATP:dADP phosphotransferase, EC 2.7.4.6
   ATP + dADP <=> dATP + ADP  (intracellular)
   Genes: EAMY_2583 or EAMY_1682 or EAMY_2055 or MetaCyc_GCM3_2641_MONOMER
   KEGG R01137

38. dATP:pyruvate 2-O-phosphotransferase, EC 2.7.1.40
   pyruvate + dATP <=> H(+) + dADP + phosphoenolpyruvate  (intracellular)
   Genes: EAMY_1682 or EAMY_2055 or EAMY_2583
   KEGG R01138

39. 2'-Deoxyadenosine 5'-diphosphate:oxidized-thioredoxin 2'-oxidoreductase, EC 1.17.4.1
   thioredoxin + ADP <=> thioredoxin disulfide + H2O + dADP  (intracellular)
   Genes: EAMY_2347 or EAMY_2348 or EAMY_2711 or EAMY_2712 or MetaCyc_GCM3_2401_MONOMER or MetaCyc_GCM3_2768_MONOMER
   KEGG R02017

40. ATP:dAMP phosphotransferase, EC 2.7.4.11, 2.7.4.3
   dADP + ADP <=> ATP + dAMP  (intracellular)
   Genes: EAMY_1025
   KEGG R01547

41. 2'-Deoxyadenosine 5'-monophosphate phosphohydrolase, EC 3.1.3.5
   H2O + dAMP <=> 2'-deoxyadenosine + phosphate  (intracellular)
   Genes: EAMY_0762 or EAMY_1032 or EAMY_2377 or EAMY_3030
   KEGG R02088

42. Deoxyadenosine:orthophosphate ribosyltransferase, EC 2.4.2.1, 2.4.2.4
   adenine + 2-deoxy-alpha-D-ribose 1-phosphate(2-) <=> 2'-deoxyadenosine + phosphate  (intracellular)
   Genes: EAMY_2978 or MetaCyc_GCM3_3041_MONOMER
   KEGG R02557

43. ATP:deoxyadenosine 5'-phosphotransferase, EC 2.7.1.74, 2.7.1.76
   H(+) + dAMP + ADP <=> ATP + 2'-deoxyadenosine  (intracellular)
   Genes: EAMY_0762 or EAMY_1032 or EAMY_2377 or EAMY_3030
   KEGG R02089

44. 2'-Deoxyguanosine 5'-triphosphate:oxydized-thioredoxin 2'-oxidoreductase, EC 1.17.4.2
   thioredoxin + GTP <=> thioredoxin disulfide + H2O + dGTP(3-)  (intracellular)
   Genes: EAMY_0361
   KEGG R02020

45. ATP:dGDP phosphotransferase, EC 2.7.4.6
   H(+) + ATP + dGDP <=> dGTP(3-) + ADP  (intracellular)
   Genes: EAMY_2583 or EAMY_1682 or EAMY_2055 or MetaCyc_GCM3_2641_MONOMER
   KEGG R01857

46. Deoxyguanosine 5'-triphosphate:DNA deoxynucleotidyltransferase (DNA-directed), EC 2.7.7.7
   diphosphate(3-) + DNA <=> dGTP(3-) + DNA  (intracellular)
   Genes: EAMY_0029 or EAMY_0375 or EAMY_0844 or EAMY_1016 or EAMY_1122 or EAMY_1480 or EAMY_2043 or EAMY_2744 or EAMY_3032 or EAMY_3677
   KEGG R00376

47. dGTP:pyruvate 2-O-phosphotransferase, EC 2.7.1.40
   pyruvate + dGTP(3-) <=> H(+) + dGDP + phosphoenolpyruvate  (intracellular)
   Genes: EAMY_1682 or EAMY_2055 or EAMY_2583
   KEGG R01858

48. AMP:diphosphate phospho-D-ribosyltransferase, EC 2.4.2.7, 2.4.2.8
   adenine + 5-phosphoribosyl diphosphate <=> diphosphate(3-) + AMP  (intracellular)
   Genes: EAMY_1015 or MetaCyc_GCM3_1057_MONOMER
   KEGG R00190

49. Xanthosine-5'-phosphate:ammonia ligase (AMP-forming), EC 6.3.4.1, 6.3.5.2
   2 H(+) + diphosphate(3-) + GMP(3-) + AMP <=> NH4(+) + 5'-xanthylate(2-) + ATP  (intracellular)
   Genes: EAMY_2567 or MetaCyc_GCM3_2625_MONOMER
   KEGG R01230

50. inosine-5'-phosphate:NADP+ oxidoreductase (aminating), EC 1.6.6.8, 1.7.1.7
   2 H(+) + GMP(3-) + NADPH <=> IMP(2-) + NH4(+) + NADP(+)  (intracellular)
   Genes: EAMY_2859 or MetaCyc_GCM3_2922_MONOMER
   KEGG R01134

51. IMP:NAD+ oxidoreductase, EC 1.1.1.205
   H(+) + NADH(2-) + 5'-xanthylate(2-) <=> IMP(2-) + H2O + NAD(+)  (intracellular)
   Genes: EAMY_2568 or MetaCyc_GCM3_2626_MONOMER
   KEGG R01130

52. IMP:diphosphate phospho-D-ribosyltransferase, EC 2.4.2.8
   hypoxanthine + 5-phosphoribosyl diphosphate <=> diphosphate(3-) + IMP(2-)  (intracellular)
   Genes: EAMY_2798 or MetaCyc_GCM3_926_MONOMER or MetaCyc_GCM3_2861_MONOMER
   KEGG R01132

53. Inosine 5'-triphosphate pyrophosphohydrolase, EC 3.6.1.-, 3.6.1.19, 3.6.1.8
   H2O + ITP(3-) <=> H(+) + diphosphate(3-) + IMP(2-)  (intracellular)
   Genes: EAMY_0736 or EAMY_0589
   KEGG R00720

54. IMP 1,2-hydrolase (decyclizing), EC 2.1.2.3, 3.5.4.10
   IMP(2-) + H2O <=> 5-formamido-1-(5-phospho-D-ribosyl)imidazole-4-carboxamide(2-)  (intracellular)
   Genes: EAMY_0262 or MetaCyc_GCM3_282_MONOMER
   KEGG R01127

55. 10-Formyltetrahydrofolate:5'-phosphoribosyl-5-amino-4-imidazolecarboxamide formyltransferase, EC 2.1.2.3
   10-formyltetrahydrofolate(2-) + 5-amino-1-(5-phospho-D-ribosyl)imidazole-4-carboxamide(2-) <=> 5-formamido-1-(5-phospho-D-ribosyl)imidazole-4-carboxamide(2-) + (6S)-5,6,7,8-tetrahydrofolate  (intracellular)
   Genes: EAMY_0262 or EAMY_2052 or EAMY_2543 or MetaCyc_GCM3_282_MONOMER
   KEGG R04560

56. 5-formaminoimidazole-4-carboxamide-1-beta-D-ribofuranosyl 5'-monophosphate synthetase, EC 6.3.4.-
   ATP + 5-amino-1-(5-phospho-D-ribosyl)imidazole-4-carboxamide(2-) + formate <=> 5-formamido-1-(5-phospho-D-ribosyl)imidazole-4-carboxamide(2-) + ADP + phosphate  (intracellular)
   Genes: EAMY_0262
   KEGG R06975

57. 10-Formyltetrahydrofolate:5'-phosphoribosylglycinamide formyltransferase, EC 2.1.2.2
   H(+) + N(2)-formyl-N(1)-(5-phospho-D-ribosyl)glycinamide(2-) + (6S)-5,6,7,8-tetrahydrofolate <=> 10-formyltetrahydrofolate(2-) + N(1)-(5-phospho-D-ribosyl)glycinamide(1-)  (intracellular)
   Genes: EAMY_2052 or EAMY_2543 or EAMY_0262 or MetaCyc_GCM3_2601_MONOMER
   KEGG R04325

58. 5-Phospho-D-ribosylamine:glycine ligase (ADP-forming), EC 6.3.4.13
   H(+) + N(1)-(5-phospho-D-ribosyl)glycinamide(1-) + ADP + phosphate <=> glycine + ATP + 5-phosphonato-D-ribosylaminium(1-)  (intracellular)
   Genes: EAMY_0261 or MetaCyc_GCM3_281_MONOMER or MetaCyc_GCM3_3258_MONOMER
   KEGG R04144

59. 5'-Inosinate phosphoribohydrolase, EC 3.2.2.12
   hypoxanthine + D-ribose 5-phosphate <=> IMP(2-) + H2O  (intracellular)
   Genes: EAMY_2798
   KEGG R01128

60. XMP:pyrophosphate phosphoribosyltransferase, EC 2.4.2.22, 2.4.2.8
   9H-xanthine + 5-phosphoribosyl diphosphate <=> diphosphate(3-) + 5'-xanthylate(2-)  (intracellular)
   Genes: EAMY_2798 or EAMY_0884 or MetaCyc_GCM3_926_MONOMER
   KEGG R02142

61. GMP:diphosphate 5-phospho-alpha-D-ribosyltransferase, EC 2.4.2.22, 2.4.2.7, 2.4.2.8
   guanine + 5-phosphoribosyl diphosphate <=> diphosphate(3-) + GMP(3-)  (intracellular)
   Genes: EAMY_2798 or EAMY_0884 or EAMY_1015 or MetaCyc_GCM3_926_MONOMER or MetaCyc_GCM3_2861_MONOMER
   KEGG R01229

62. Guanosine 5'-monophosphate phosphohydrolase, EC 3.1.3.1, 3.1.3.2, 3.1.3.25, 3.1.3.31, 3.1.3.5, 3.1.3.6, 3.6.1.11
   guanosine + phosphate <=> GMP(3-) + H2O  (intracellular)
   Genes: EAMY_0762 or EAMY_1032 or EAMY_2377 or EAMY_3030 or MetaCyc_GCM3_1074_MONOMER or MetaCyc_GCM3_3092_MONOMER
   KEGG R01227

63. ATP:guanosine 5'-phosphotransferase, EC 2.7.1.73
   H(+) + GMP(3-) + ADP <=> ATP + guanosine  (intracellular)
   Genes: EAMY_1027 or MetaCyc_GCM3_1069_MONOMER
   KEGG R01228

64. guanosine:phosphate alpha-D-ribosyltransferase, EC 2.4.2.1, 2.4.2.15
   guanine + alpha-D-ribose 1-phosphate(2-) <=> guanosine + phosphate  (intracellular)
   Genes: EAMY_2978
   KEGG R02147

65. GTP diphosphohydrolase (diphosphate-forming), EC 3.5.4.25, 3.6.1.19, 3.6.1.55, 3.6.1.8, 3.6.1.9
   H2O + GTP <=> H(+) + diphosphate(3-) + GMP(3-)  (intracellular)
   Genes: EAMY_0736 or EAMY_0589
   KEGG R00426

66. ATP:sulfate adenylyltransferase, EC 2.7.7.4
   H(+) + ATP + sulfate <=> diphosphate(3-) + adenosine 5'-phosphosulfate  (intracellular)
   Genes: EAMY_0753 or EAMY_0754 or MetaCyc_GCM3_784_MONOMER or MetaCyc_GCM3_785_MONOMER
   KEGG R00529

67. ATP:adenylylsulfate 3'-phosphotransferase, EC 2.7.1.25
   H(+) + 3'-phosphoadenosine-5'-phosphosulfate + ADP <=> adenosine 5'-phosphosulfate + ATP  (intracellular)
   Genes: EAMY_0755 or EAMY_3138 or MetaCyc_GCM3_786_MONOMER
   KEGG R00509

68. XTP pyrophosphohydrolase, EC 3.6.1.-, 3.6.1.19
   H(+) + diphosphate(3-) + 5'-xanthylate(2-) <=> XTP(3-) + H2O  (intracellular)
   Genes: EAMY_0589
   KEGG R02720

69. ATP diphosphohydrolase (diphosphate-forming), EC 3.6.1.8, 6.5.1.1, 6.5.1.3
   H2O + ATP <=> H(+) + diphosphate(3-) + AMP  (intracellular)
   Genes: EAMY_0736
   KEGG R00087

70. 2'-Deoxyinosine-5'-triphosphate pyrophosphohydrolase, EC 3.6.1.-, 3.6.1.19
   dITP + H2O <=> H(+) + diphosphate(3-) + dIMP  (intracellular)
   Genes: EAMY_0589
   KEGG R03531

71. GTP diphosphate-lyase (cyclizing; 3',5'-cyclic-GMP-forming), EC 4.6.1.1, 4.6.1.2
   diphosphate(3-) + 3',5'-cyclic GMP(1-) <=> GTP  (intracellular)
   Genes: EAMY_0188
   KEGG R00434

72. 1-(5'-Phosphoribosyl)-5-amino-4-imidazolecarboxamide:pyrophosphate phosphoribosyltransferase, EC 2.4.2.7
   5-phosphoribosyl diphosphate + 5-amino-4-imidazolecarboxyamide <=> diphosphate(3-) + 5-amino-1-(5-phospho-D-ribosyl)imidazole-4-carboxamide(2-)  (intracellular)
   Genes: EAMY_1015
   KEGG R04378

73. 1-(5'-Phosphoribosyl)-5-amino-4-(N-succinocarboxamide)-imidazole AMP-lyase, EC 4.3.2.2
   (2S)-2-[5-amino-1-(5-O-phosphonato-beta-D-ribosyl)imidazole-4-carboxamido]succinate <=> 5-amino-1-(5-phospho-D-ribosyl)imidazole-4-carboxamide(2-) + fumarate(2-)  (intracellular)
   Genes: EAMY_1532 or MetaCyc_GCM3_1586_MONOMER
   KEGG R04559

74. Xanthosine 5'-phosphate phosphohydrolase, EC 3.1.3.5
   H2O + 5'-xanthylate(2-) <=> xanthosine + phosphate  (intracellular)
   Genes: EAMY_0762 or EAMY_1032 or EAMY_2377 or EAMY_3030 or MetaCyc_GCM3_1074_MONOMER or MetaCyc_GCM3_3092_MONOMER
   KEGG R02719

75. Xanthosine:orthophosphate ribosyltransferase, EC 2.4.2.-, 2.4.2.1
   9H-xanthine + alpha-D-ribose 1-phosphate(2-) <=> xanthosine + phosphate  (intracellular)
   Genes: EAMY_2978 or MetaCyc_GCM3_3041_MONOMER
   KEGG R02297

76. urate,NADH:oxygen oxidoreductase (5-hydroxyisourate forming), EC 1.14.13.113
   H(+) + NADH(2-) + dioxygen + 7,9-dihydro-1H-purine-2,6,8(3H)-trione <=> 5-hydroxyisouric acid + H2O + NAD(+)  (intracellular)
   Genes: EAMY_1750
   KEGG R09514

77. 5-hydroxyisourate amidohydrolase, EC 3.5.2.17
   H(+) + 5-hydroxy-2-oxo-4-ureido-2,5-dihydro-1H-imidazole-5-carboxylate <=> 5-hydroxyisouric acid + H2O  (intracellular)
   Genes: EAMY_0867 or MetaCyc_GCM3_909_MONOMER
   KEGG R06601

78. Urate:oxygen oxidoreductase, EC 1.7.3.3
   H2O + dioxygen + 7,9-dihydro-1H-purine-2,6,8(3H)-trione <=> 5-hydroxyisouric acid + hydrogen peroxide  (intracellular)
   Genes: EAMY_1750
   KEGG R02106

79. hypoxanthine:NAD+ oxidoreductase, EC 1.1.1.204, 1.17.1.4
   H2O + hypoxanthine + NAD(+) <=> H(+) + NADH(2-) + 9H-xanthine  (intracellular)
   KEGG R01768

80. Guanine aminohydrolase, EC 3.5.4.3
   H(+) + H2O + guanine <=> NH4(+) + 9H-xanthine  (intracellular)
   Genes: EAMY_1748 or MetaCyc_GCM3_1799_MONOMER
   KEGG R01676

81. ATP:GDP phosphotransferase, EC 2.7.4.6, 2.7.4.8
   H(+) + GTP + ADP <=> ATP + GDP(2-)  (intracellular)
   Genes: EAMY_2583 or EAMY_1682 or EAMY_2055 or MetaCyc_GCM3_2641_MONOMER
   KEGG R00330

82. GTP phosphohydrolase, EC 3.6.1.15, 3.6.1.3, 3.6.1.5, 3.6.5.-, 3.6.5.1, 3.6.5.2, 3.6.5.3, 3.6.5.4, 3.6.5.5, 3.6.5.6, 3.6.5.n1
   H(+) + H2O + GTP <=> H(+) + GDP(2-) + phosphate  (intracellular)
   Genes: MetaCyc_GCM3_3233_MONOMER or MetaCyc_GCM3_793_MONOMER
   KEGG R00335

83. inosine:phosphate alpha-D-ribosyltransferase, EC 2.4.2.1, 2.4.2.15, 2.4.2.44
   hypoxanthine + alpha-D-ribose 1-phosphate(2-) <=> inosine + phosphate  (intracellular)
   Genes: EAMY_2978 or MetaCyc_GCM3_3041_MONOMER
   KEGG R01863

84. ATP:D-ribose-5-phosphate diphosphotransferase, EC 2.7.6.1
   H(+) + AMP + 5-phosphoribosyl diphosphate <=> ATP + D-ribose 5-phosphate  (intracellular)
   Genes: EAMY_1603 or MetaCyc_GCM3_1657_MONOMER
   KEGG R01049

85. D-Ribose 1,5-phosphomutase, EC 5.4.2.2, 5.4.2.7
   alpha-D-ribose 1-phosphate(2-) <=> D-ribose 5-phosphate  (intracellular)
   Genes: EAMY_2979 or EAMY_1153 or MetaCyc_GCM3_3042_MONOMER
   KEGG R01057

86. AMP phosphoribohydrolase, EC 3.2.2.4
   adenine + D-ribose 5-phosphate <=> AMP + H2O  (intracellular)
   Genes: EAMY_2195 or MetaCyc_GCM3_2249_MONOMER
   KEGG R00182

87. ADP-ribose ribophosphohydrolase, EC 3.6.1.-, 3.6.1.13, 3.6.1.21, 3.6.1.53
   H2O + ADP-D-ribose <=> 2 H(+) + AMP + D-ribose 5-phosphate  (intracellular)
   Genes: EAMY_0434 or EAMY_3438
   KEGG R01054

88. 1-(5-Phosphoribosyl)-5-amino-4-carboxyimidazole:L-aspartate ligase (ADP-forming), EC 6.3.2.6
   H(+) + (2S)-2-[5-amino-1-(5-O-phosphonato-beta-D-ribosyl)imidazole-4-carboxamido]succinate + ADP + phosphate <=> ATP + L-aspartate(1-) + 5-amino-1-(5-phosphonato-D-ribosyl)imidazole-4-carboxylate  (intracellular)
   Genes: EAMY_2529 or MetaCyc_GCM3_2587_MONOMER
   KEGG R04591

89. 5-carboxyamino-1-(5-phospho-D-ribosyl)imidazole carboxymutase, EC 5.4.99.18
   5-amino-1-(5-phosphonato-D-ribosyl)imidazole-4-carboxylate <=> 5-carboxylatoamino-1-(5-O-phosphonato-D-ribosyl)imidazole(3-)  (intracellular)
   Genes: EAMY_1050 or MetaCyc_GCM3_1092_MONOMER
   KEGG R07405

90. ATP:ADP phosphatransferase, EC 2.4.2.12, 2.7.4.6, 3.6.4.10
   ATP + ADP <=> ATP + ADP  (intracellular)
   Genes: EAMY_2583 or EAMY_1682 or EAMY_2055
   KEGG R00124

91. ATP:AMP phosphotransferase, EC 2.7.4.3
   AMP + ATP <=> 2 ADP  (intracellular)
   Genes: EAMY_1025 or MetaCyc_GCM3_1067_MONOMER
   KEGG R00127

92. ATP:IDP phosphotransferase, EC 2.7.4.6
   H(+) + ATP + IDP <=> ITP(3-) + ADP  (intracellular)
   Genes: EAMY_2583
   KEGG R00722

93. guanosine 3'-diphosphate 5'-triphosphate 5'-phosphohydrolase, EC 3.6.1.11, 3.6.1.40
   2 H(+) + guanosine 3',5'-bis(diphosphate) + phosphate <=> H(+) + guanosine 3'-diphosphate 5'-triphosphate + H2O  (intracellular)
   Genes: EAMY_0167 or EAMY_2548 or MetaCyc_GCM3_174_MONOMER
   KEGG R03409

94. ATP:GTP 3'-diphosphotransferase, EC 2.7.6.5
   H(+) + AMP + guanosine 3'-diphosphate 5'-triphosphate <=> ATP + GTP  (intracellular)
   Genes: EAMY_0735 or MetaCyc_GCM3_766_MONOMER
   KEGG R00429

95. P1,P4-bis(5'-adenosyl)-tetraphosphate nucleotidebisphosphohydrolase, EC 3.6.1.41
   2 H(+) + 2 ADP <=> P(1),P(4)-bis(5'-adenosyl) tetraphosphate(4-) + H2O  (intracellular)
   Genes: EAMY_2928 or MetaCyc_GCM3_2991_MONOMER
   KEGG R00125

96. 2',3'-Cyclic GMP 3'-nucleotidohydrolase, EC 3.1.4.16
   H2O + 2',3'-cyclic GMP <=> H(+) + 3'-GMP  (intracellular)
   Genes: EAMY_3139
   KEGG R05135

97. 2',3'-Cyclic AMP 3'-nucleotidohydrolase, EC 3.1.4.16
   H2O + 2',3'-cyclic AMP <=> H(+) + 3'-AMP  (intracellular)
   Genes: EAMY_3139
   KEGG R03537

98. ATP phosphohydrolase, EC 3.6.3.6
   H2O + ATP <=> H(+) + ADP + phosphate  (intracellular)
   Genes: EAMY_0736 or MetaCyc_GCM3_5_MONOMER or MetaCyc_GCM3_69_MONOMER or MetaCyc_GCM3_206_MONOMER or MetaCyc_GCM3_739_MONOMER or MetaCyc_GCM3_1442_MONOMER
   KEGG R00086

99. ATP:dIDP phosphotransferase, EC 2.7.4.6
   dIDP + ATP <=> dITP + ADP  (intracellular)
   Genes: EAMY_2583
   KEGG R03530

100. ATP:adenosine 5'-phosphotransferase, EC 2.7.1.20, 2.7.1.74
   H(+) + AMP + ADP <=> adenosine + ATP  (intracellular)
   Genes: EAMY_0762 or EAMY_1032 or EAMY_2377 or EAMY_3030
   KEGG R00185

101. Adenosine 5'-monophosphate phosphohydrolase, EC 3.1.3.1, 3.1.3.2, 3.1.3.31, 3.1.3.5, 3.1.3.6, 3.6.1.11, 3.6.1.5, 3.6.1.9
   adenosine + phosphate <=> AMP + H2O  (intracellular)
   Genes: EAMY_0762 or EAMY_1032 or EAMY_2377 or EAMY_3030 or MetaCyc_GCM3_1074_MONOMER or MetaCyc_GCM3_3092_MONOMER
   KEGG R00183

102. Adenosine:phosphate alpha-D-ribosyltransferase, EC 2.4.2.1, 2.4.2.28
   adenosine + phosphate <=> adenine + alpha-D-ribose 1-phosphate(2-)  (intracellular)
   Genes: EAMY_2978 or MetaCyc_GCM3_3041_MONOMER
   KEGG R01561

103. Adenosine ribohydrolase, EC 3.2.2.1, 3.2.2.7, 3.2.2.8
   H2O + adenosine <=> adenine + beta-D-ribose  (intracellular)
   Genes: EAMY_2978
   KEGG R01245

Genes: EAMY_1682, EAMY_2055, EAMY_2583, EAMY_1670, MetaCyc_GCM3_1732_MONOMER, MetaCyc_GCM3_2105_MONOMER, EAMY_1603, MetaCyc_GCM3_1657_MONOMER, EAMY_2979, EAMY_1153, MetaCyc_GCM3_3042_MONOMER, EAMY_2347, EAMY_2348, EAMY_2711, EAMY_2712, MetaCyc_GCM3_2401_MONOMER, MetaCyc_GCM3_2402_MONOMER, MetaCyc_GCM3_2768_MONOMER, MetaCyc_GCM3_2769_MONOMER, MetaCyc_GCM3_2770_MONOMER, EAMY_0865, EAMY_2404, MetaCyc_GCM3_2458_MONOMER, EAMY_0261, MetaCyc_GCM3_281_MONOMER, MetaCyc_GCM3_3258_MONOMER, EAMY_2052, EAMY_2543, EAMY_0262, MetaCyc_GCM3_2601_MONOMER, EAMY_2542, MetaCyc_GCM3_2600_MONOMER, MetaCyc_GCM3_282_MONOMER, EAMY_1532, MetaCyc_GCM3_1586_MONOMER, EAMY_2529, MetaCyc_GCM3_2587_MONOMER, EAMY_0353, EAMY_0188, MetaCyc_GCM3_200_MONOMER, EAMY_0050, EAMY_0239, EAMY_0240, EAMY_3361, EAMY_0361, EAMY_0029, EAMY_0375, EAMY_0844, EAMY_1016, EAMY_1122, EAMY_1480, EAMY_2043, EAMY_2744, EAMY_3032, EAMY_3677, MetaCyc_GCM3_2641_MONOMER, EAMY_1025, MetaCyc_GCM3_1067_MONOMER, EAMY_3152, MetaCyc_GCM3_3214_MONOMER, EAMY_0762, EAMY_1032, EAMY_2377, EAMY_3030, MetaCyc_GCM3_1074_MONOMER, MetaCyc_GCM3_3092_MONOMER, EAMY_1015, MetaCyc_GCM3_1057_MONOMER, EAMY_1732, MetaCyc_GCM3_1783_MONOMER, EAMY_2978, MetaCyc_GCM3_3041_MONOMER, EAMY_2195, MetaCyc_GCM3_2249_MONOMER, EAMY_1027, MetaCyc_GCM3_1069_MONOMER, EAMY_2859, MetaCyc_GCM3_2922_MONOMER, EAMY_2568, MetaCyc_GCM3_2626_MONOMER, EAMY_2567, MetaCyc_GCM3_2625_MONOMER, EAMY_2798, MetaCyc_GCM3_926_MONOMER, MetaCyc_GCM3_2861_MONOMER, EAMY_0884, EAMY_0051, MetaCyc_GCM3_56_MONOMER, EAMY_1748, MetaCyc_GCM3_1799_MONOMER, EAMY_0848, EAMY_0847, EAMY_0867, MetaCyc_GCM3_909_MONOMER, EAMY_0049, MetaCyc_GCM3_54_MONOMER, EAMY_0167, EAMY_2548, MetaCyc_GCM3_174_MONOMER, EAMY_0735, MetaCyc_GCM3_766_MONOMER, EAMY_2928, MetaCyc_GCM3_2991_MONOMER, EAMY_0753, EAMY_0754, MetaCyc_GCM3_784_MONOMER, MetaCyc_GCM3_785_MONOMER, EAMY_0755, EAMY_3138, MetaCyc_GCM3_786_MONOMER, EAMY_2610, MetaCyc_GCM3_2668_MONOMER, EAMY_0736, EAMY_0589, EAMY_3139, EAMY_2766, MetaCyc_GCM3_2829_MONOMER, MetaCyc_GCM3_5_MONOMER, MetaCyc_GCM3_69_MONOMER, MetaCyc_GCM3_206_MONOMER, MetaCyc_GCM3_739_MONOMER, MetaCyc_GCM3_1442_MONOMER, EAMY_0434, EAMY_3438, EAMY_1049, MetaCyc_GCM3_1091_MONOMER, EAMY_1050, MetaCyc_GCM3_1092_MONOMER, EAMY_0866, MetaCyc_GCM3_908_MONOMER, EAMY_1750, MetaCyc_GCM3_3233_MONOMER, MetaCyc_GCM3_793_MONOMER

Subsystem: Purine metabolism